One subsystem of AGORA2 Bacillus cereus HuA2 4, a genome-scale metabolic model of Bacillus cereus HuA2 4, version 2.01: 4 reactions and 11 genes.

reaction | equation | compartment | EC | gene rule | PMID
Retinol Dehydrogenase (All-Trans) | Nicotinamide adenine dinucleotide + All-trans-Retinol <=> proton + Nicotinamide adenine dinucleotide - reduced + All-trans-Retinal | cytosol | 1.1.1.1, 1.1.1.105 | IG7_RS10450 or WP_002141979.1 or WP_002141613.1 or WP_002140691.1 or WP_002142740.1 or IG7_RS20525 or IG7_RS12465 or WP_002142609.1 | -
Retinol Isomerase (11-Cis) | All-trans-Retinol <=> 11-cis-retinol | cytosol | 5.2.1.7 | WP_002016069.1 | -
Long-Chain-Alcohol O-Fatty-Acyltransferase | Palmitoyl-CoA (n-C16:0CoA) + 11-cis-retinol <=> 11-Cis-Retinyl-Palmitate + Coenzyme A | cytosol | 2.3.1.75, 2.3.1.76, 2.3.1.135 | WP_002016367.1 or IG7_RS25480 | -
Acyl-CoA:retinol O-acyltransferase | Acyl coenzyme A + All-trans-Retinol <=> Retinyl Ester + Coenzyme A + proton | cytosol | - | WP_002016367.1 or IG7_RS25480 | -

Subsystem: Vitamin A metabolism